# Cardiolipin Biosynthesis CL(18:2(9Z,12Z)/18:4(6Z,9Z,12Z,15Z)/20:5(5Z,8Z,11Z,14Z,17Z)/14:0) (SMP0325944)

Organism: Mus musculus
Category: Metabolite Pathway / Metabolic

## Summary
Cardiolipin (CL) is an important component of the inner mitochondrial membrane where it constitutes about 20% of the total lipid composition. It is essential for the optimal function of numerous enzymes that are involved in mitochondrial energy metabolism (Wikipedia). Cardiolipin biosynthesis occurs mainly in the mitochondria, but there also exists an alternative synthesis route for CDP-diacylglycerol that takes place in the endoplasmic reticulum. This second route may supplement this pathway. All membrane-localized enzymes are coloured dark green in the image. First, dihydroxyacetone phosphate (or glycerone phosphate) from glycolysis is used by the cytosolic enzyme glycerol-3-phosphate dehydrogenase [NAD(+)] to synthesize sn-glycerol 3-phosphate. Second, the mitochondrial outer membrane enzyme glycerol-3-phosphate acyltransferase esterifies an acyl-group to the sn-1 position of sn-glycerol 3-phosphate to form 1-acyl-sn-glycerol 3-phosphate (lysophosphatidic acid or LPA). Third, the enzyme 1-acyl-sn-glycerol-3-phosphate acyltransferase converts LPA into phosphatidic acid (PA or 1,2-diacyl-sn-glycerol 3-phosphate) by esterifying an acyl-group to the sn-2 position of the glycerol backbone. PA is then transferred to the inner mitochondrial membrane to continue cardiolipin synthesis. Fourth, magnesium-dependent phosphatidate cytidylyltransferase catalyzes the conversion of PA into CDP-diacylglycerol. Fifth, CDP-diacylglycerol--glycerol-3-phosphate 3-phosphatidyltransferase synthesizes phosphatidylglycerophosphate (PGP). Sixth, phosphatidylglycerophosphatase and protein-tyrosine phosphatase dephosphorylates PGP to form phosphatidylglycerol (PG). Last, cardiolipin synthase catalyzes the synthesis of cardiolipin by transferring a phosphatidyl group from a second CDP-diacylglycerol to PG. It requires a divalent metal cation cofactor.

## References
PMID 3027100, PMID 3755721, PMID 3015943, PMID 1721057, PMID 16682971, PMID 16141072